149 (SBRG/bigg_models): Cysteine Metabolism
Organism: an organism or community that the file does not name
14 reactions and 25 genes.

1. Alanyl aminopeptidase (cys-gly), EC 3.4.11.1, 3.4.11.2, 3.4.11.23
   H2O + Cys-Gly => Glycine + L-Cysteine  (cytosol)
   Genes: ECSP_0271 or ECSP_1037 or ECSP_5361 or ECSP_3467

2. Cysteine Desulfhydrase, EC 4.4.1.1, 4.4.1.28, 4.4.1.8
   L-Cysteine + H2O => Pyruvate + Ammonium + Hydrogen sulfide  (cytosol)
   Genes: ECSP_4756 or ECSP_3984

3. Cysteine synthase, EC 2.5.1.47, 2.5.1.65
   O-Acetyl-L-serine + Hydrogen sulfide => Acetate + L-Cysteine + H+  (cytosol)
   Genes: ECSP_3362 or ECSP_3368

4. D-cysteine desulfhydrase, EC 4.4.1.15
   D-Cysteine + H2O => Ammonium + Hydrogen sulfide + Pyruvate  (cytosol)
   Genes: ECSP_2523

5. L-cysteine sulfinic acid desulfurase, EC 4.1.1.12, 4.4.1.1
   3-Sulfino-L-alanine + 2 H+ => L-Alanine + sulfur dioxide  (cytosol)
   Genes: ECSP_3762

6. 3-mercaptopyruvate sulfurtransferase, EC 2.8.1.2
   Mercaptopyruvate + Hydrogen cyanide => Pyruvate + Thiocyanate + H+  (cytosol)
   Genes: ECSP_3465

7. Sulfate adenyltransferase, EC 2.7.7.4
   H2O + GTP + Sulfate + ATP => Diphosphate + GDP + Adenosine 5'-phosphosulfate + Phosphate  (cytosol)
   Genes: ECSP_3699 and ECSP_3700

8. Adenylyl-sulfate kinase, EC 2.7.1.25
   ATP + Adenosine 5'-phosphosulfate => H+ + ADP + 3'-Phosphoadenylyl sulfate  (cytosol)
   Genes: ECSP_3698

9. Phosphoadenylyl-sulfate reductase (thioredoxin), EC 1.8.4.8
   3'-Phosphoadenylyl sulfate + Reduced thioredoxin => Adenosine 3',5'-bisphosphate + 2 H+ + Sulfite + Oxidized thioredoxin  (cytosol)
   Genes: (ECSP_3711 and ECSP_3529) or (ECSP_3711 and ECSP_4829)

10. 3',5'-bisphosphate nucleotidase, EC 3.1.3.7, 3.1.3.97
   Adenosine 3',5'-bisphosphate + H2O => AMP + Phosphate  (cytosol)
   Genes: ECSP_5316

11. SULRi
   3 NADPH + Sulfite + 5 H+ => 3 H2O + 3 NADP+ + Hydrogen sulfide  (cytosol)
   Genes: ECSP_3712 and ECSP_3713

12. Phosphoadenylyl-sulfate reductase (glutaredoxin), EC 1.8.4.8
   glutaredoxin (reduced) + 3'-Phosphoadenylyl sulfate => Adenosine 3',5'-bisphosphate + 2 H+ + glutaredoxin (oxidized) + Sulfite  (cytosol)
   Genes: (ECSP_3711 and ECSP_0949) or (ECSP_3711 and ECSP_1365) or (ECSP_3711 and ECSP_2219) or (ECSP_3711 and ECSP_4607)

13. Serine O-acetyltransferase, EC 2.3.1.30
   Acetyl-CoA + L-Serine <=> CoA + O-Acetyl-L-serine  (cytosol)
   Genes: ECSP_4604

14. S-sulfo-L-cysteine sulfite lyase
   2 Reduced glutathione + S-Sulfo-L-cysteine => H+ + L-Cysteine + Oxidized glutathione + Sulfite  (cytosol)

Genes: ECSP_3698, ECSP_0271, ECSP_1037, ECSP_5361, ECSP_3467, ECSP_5316, ECSP_2523, ECSP_4756, ECSP_3984, ECSP_3362, ECSP_3368, ECSP_3762, ECSP_3465, ECSP_3711, ECSP_3529, ECSP_4829, ECSP_0949, ECSP_1365, ECSP_2219, ECSP_4607, ECSP_3699, ECSP_3700, ECSP_4604, ECSP_3712, ECSP_3713